Propanoate metabolism in Lactobacillus delbrueckii subsp. bulgaricus 2038
Subsystem of Lactobacillus delbrueckii subsp. bulgaricus 2038 (Tjmoutinho/Lactobacillus), a genome-scale metabolic model of Lactobacillus delbrueckii subsp. bulgaricus 2038. It holds 6 reactions and 6 genes.
The model file names no subsystems; reactions are grouped by the subsystem or pathway that their identifiers have in BiGG, VMH, KEGG or MetaCyc, so a group may be only a fragment of its pathway.

- Pyruvate + D-methylmalonyl-CoA ⇌ Oxaloacetate + Propionyl-CoA in the cytosol. (S)-2-Methyl-3-oxopropanoyl-CoA:pyruvate carboxyltransferase (EC 2.1.3.1), encoded by 353496_._3_._peg_._1891.
- Pyruvate + Malonyl-CoA ⇌ Acetyl-CoA + Oxaloacetate in the cytosol. Malonyl-CoA:pyruvate carboxytransferase (EC 2.1.3.1), encoded by 353496_._3_._peg_._1891.
- Phosphate + Propionyl-CoA ⇌ CoA + Propionyl phosphate in the cytosol. propanoyl-CoA:phosphate propanoyltransferase (EC 2.3.1.-, 2.3.1.222, 2.3.1.8), encoded by 353496_._3_._peg_._591.
- ATP + Propionate ⇌ ADP + Propionyl phosphate in the cytosol. ATP:propanoate phosphotransferase (EC 2.7.2.1, 2.7.2.15), encoded by 353496_._3_._peg_._634.
- NADP + CoA + 3-Oxopropanoate ⇌ NADPH + H+ + Malonyl-CoA in the cytosol. 3-oxopropanoate:NADP+ oxidoreductase (CoA-malonylating) (EC 1.2.1.-, 1.2.1.18, 1.2.1.75), encoded by 353496_._3_._peg_._1272.
- NAD + 2-Hydroxybutyrate ⇌ NADH + H+ + 2-Oxobutyrate in the cytosol. 2-Hydroxybutyrate:NAD+ oxidoreductase (EC 1.1.1.27), encoded by 353496_._3_._peg_._73 or 353496_._3_._peg_._99.

Genes: 353496_._3_._peg_._1891, 353496_._3_._peg_._1272, 353496_._3_._peg_._591, 353496_._3_._peg_._634, 353496_._3_._peg_._73, 353496_._3_._peg_._99